Reactions with no subsystem in Zea mays (part 54 of 94)
Subsystem of v1 (niazchebuet/mazie_CH), a genome-scale metabolic model of Zea mays. It holds 2256 reactions and 3193 genes.

reaction | equation | compartment | EC | gene rule | PMID
MR00810[c] | Malonyl-[Acyl-Carrier Protein] + Cis-Delta5-Lignoceroyl-Acps ⇌ CO2 + Holo-Acp-Synthases + Cis-Delta7-3-Oxo-Cerotoyl-Acps |  Bundle sheath cytosol | - | LOC100280787 or LOC100279707 or LOC100280787 or LOC103638222 or LOC100280787 or LOC542018 or LOC100280787 or GRMZM2G111677 or LOC100280787 or LOC100286138 or LOC100280787 or LOC100286138 or LOC100280787 or LOC100383498 or LOC100280787 or LOC100285592 or LOC100280787 or AC233893.1_FGP003 or LOC100280787 or LOC103640425 or LOC100280787 or LOC100501899 or LOC100280787 or LOC100191621 or LOC100280787 or LOC100283134 or LOC100280787 or LOC100280304 or LOC100280787 or LOC100279917 or LOC100280787 or LOC100382314 or LOC100280787 or LOC100382638 or LOC100280787 or LOC103630762 or LOC100280787 or LOC100192519 or LOC100280787 or LOC100274137 or LOC100280787 or LOC100285225 or LOC100280787 or LOC100501504 or LOC100280787 or LOC100191738 or LOC100280787 or LOC100272813 or LOC100280787 or LOC100283095 or LOC100280787 or LOC100280714 or LOC100280787 or LOC100193451 or LOC100280787 or LOC100283031 or LOC100280787 or LOC100191595 or LOC100280787 or LOC103633519 or LOC100280787 or LOC100281769 or LOC100280787 or LOC100286157 or LOC100280787 or LOC100284244 or LOC100280787 or LOC100281789 or LOC100279707 or LOC103638222 or LOC100279707 or LOC542018 or LOC100279707 or GRMZM2G111677 or LOC100279707 or LOC100286138 or LOC100279707 or LOC100286138 or LOC100279707 or LOC100383498 or LOC100279707 or LOC100285592 or LOC100279707 or AC233893.1_FGP003 or LOC100279707 or LOC103640425 or LOC100279707 or LOC100501899 or LOC100279707 or LOC100191621 or LOC100279707 or LOC100283134 or LOC100279707 or LOC100280304 or LOC100279707 or LOC100279917 or LOC100279707 or LOC100382314 or LOC100279707 or LOC100382638 or LOC100279707 or LOC103630762 or LOC100279707 or LOC100192519 or LOC100279707 or LOC100274137 or LOC100279707 or LOC100285225 or LOC100279707 or LOC100501504 or LOC100279707 or LOC100191738 or LOC100279707 or LOC100272813 or LOC100279707 or LOC100283095 or LOC100279707 or LOC100280714 or LOC100279707 or LOC100193451 or LOC100279707 or LOC100283031 or LOC100279707 or LOC100191595 or LOC100279707 or LOC103633519 or LOC100279707 or LOC100281769 or LOC100279707 or LOC100286157 or LOC100279707 or LOC100284244 or LOC100279707 or LOC100281789 or LOC103638222 or LOC542018 or LOC103638222 or GRMZM2G111677 or LOC103638222 or LOC100286138 or LOC103638222 or LOC100286138 or LOC103638222 or LOC100383498 or LOC103638222 or LOC100285592 or LOC103638222 or AC233893.1_FGP003 or LOC103638222 or LOC103640425 or LOC103638222 or LOC100501899 or LOC103638222 or LOC100191621 or LOC103638222 or LOC100283134 or LOC103638222 or LOC100280304 or LOC103638222 or LOC100279917 or LOC103638222 or LOC100382314 or LOC103638222 or LOC100382638 or LOC103638222 or LOC103630762 or LOC103638222 or LOC100192519 or LOC103638222 or LOC100274137 or LOC103638222 or LOC100285225 or LOC103638222 or LOC100501504 or LOC103638222 or LOC100191738 or LOC103638222 or LOC100272813 or LOC103638222 or LOC100283095 or LOC103638222 or LOC100280714 or LOC103638222 or LOC100193451 or LOC103638222 or LOC100283031 or LOC103638222 or LOC100191595 or LOC103638222 or LOC103633519 or LOC103638222 or LOC100281769 or LOC103638222 or LOC100286157 or LOC103638222 or LOC100284244 or LOC103638222 or LOC100281789 or LOC542018 or GRMZM2G111677 or LOC542018 or LOC100286138 or LOC542018 or LOC100286138 or LOC542018 or LOC100383498 or LOC542018 or LOC100285592 or LOC542018 or AC233893.1_FGP003 or LOC542018 or LOC103640425 or LOC542018 or LOC100501899 or LOC542018 or LOC100191621 or LOC542018 or LOC100283134 or LOC542018 or LOC100280304 or LOC542018 or LOC100279917 or LOC542018 or LOC100382314 or LOC542018 or LOC100382638 or LOC542018 or LOC103630762 or LOC542018 or LOC100192519 or LOC542018 or LOC100274137 or LOC542018 or LOC100285225 or LOC542018 or LOC100501504 or LOC542018 or LOC100191738 or LOC542018 or LOC100272813 or LOC542018 or LOC100283095 or LOC542018 or LOC100280714 or LOC542018 or LOC100193451 or LOC542018 or LOC100283031 or LOC542018 or LOC100191595 or LOC542018 or LOC103633519 or LOC542018 or LOC100281769 or LOC542018 or LOC100286157 or LOC542018 or LOC100284244 or LOC542018 or LOC100281789 or GRMZM2G111677 or LOC100286138 or GRMZM2G111677 or LOC100286138 or GRMZM2G111677 or LOC100383498 or GRMZM2G111677 or LOC100285592 or GRMZM2G111677 or AC233893.1_FGP003 or GRMZM2G111677 or LOC103640425 or GRMZM2G111677 or LOC100501899 or GRMZM2G111677 or LOC100191621 or GRMZM2G111677 or LOC100283134 or GRMZM2G111677 or LOC100280304 or GRMZM2G111677 or LOC100279917 or GRMZM2G111677 or LOC100382314 or GRMZM2G111677 or LOC100382638 or GRMZM2G111677 or LOC103630762 or GRMZM2G111677 or LOC100192519 or GRMZM2G111677 or LOC100274137 or GRMZM2G111677 or LOC100285225 or GRMZM2G111677 or LOC100501504 or GRMZM2G111677 or LOC100191738 or GRMZM2G111677 or LOC100272813 or GRMZM2G111677 or LOC100283095 or GRMZM2G111677 or LOC100280714 or GRMZM2G111677 or LOC100193451 or GRMZM2G111677 or LOC100283031 or GRMZM2G111677 or LOC100191595 or GRMZM2G111677 or LOC103633519 or GRMZM2G111677 or LOC100281769 or GRMZM2G111677 or LOC100286157 or GRMZM2G111677 or LOC100284244 or GRMZM2G111677 or LOC100281789 or LOC100286138 or LOC100286138 or LOC100286138 or LOC100383498 or LOC100286138 or LOC100285592 or LOC100286138 or AC233893.1_FGP003 or LOC100286138 or LOC103640425 or LOC100286138 or LOC100501899 or LOC100286138 or LOC100191621 or LOC100286138 or LOC100283134 or LOC100286138 or LOC100280304 or LOC100286138 or LOC100279917 or LOC100286138 or LOC100382314 or LOC100286138 or LOC100382638 or LOC100286138 or LOC103630762 or LOC100286138 or LOC100192519 or LOC100286138 or LOC100274137 or LOC100286138 or LOC100285225 or LOC100286138 or LOC100501504 or LOC100286138 or LOC100191738 or LOC100286138 or LOC100272813 or LOC100286138 or LOC100283095 or LOC100286138 or LOC100280714 or LOC100286138 or LOC100193451 or LOC100286138 or LOC100283031 or LOC100286138 or LOC100191595 or LOC100286138 or LOC103633519 or LOC100286138 or LOC100281769 or LOC100286138 or LOC100286157 or LOC100286138 or LOC100284244 or LOC100286138 or LOC100281789 or LOC100286138 or LOC100383498 or LOC100286138 or LOC100285592 or LOC100286138 or AC233893.1_FGP003 or LOC100286138 or LOC103640425 or LOC100286138 or LOC100501899 or LOC100286138 or LOC100191621 or LOC100286138 or LOC100283134 or LOC100286138 or LOC100280304 or LOC100286138 or LOC100279917 or LOC100286138 or LOC100382314 or LOC100286138 or LOC100382638 or LOC100286138 or LOC103630762 or LOC100286138 or LOC100192519 or LOC100286138 or LOC100274137 or LOC100286138 or LOC100285225 or LOC100286138 or LOC100501504 or LOC100286138 or LOC100191738 or LOC100286138 or LOC100272813 or LOC100286138 or LOC100283095 or LOC100286138 or LOC100280714 or LOC100286138 or LOC100193451 or LOC100286138 or LOC100283031 or LOC100286138 or LOC100191595 or LOC100286138 or LOC103633519 or LOC100286138 or LOC100281769 or LOC100286138 or LOC100286157 or LOC100286138 or LOC100284244 or LOC100286138 or LOC100281789 or LOC100383498 or LOC100285592 or LOC100383498 or AC233893.1_FGP003 or LOC100383498 or LOC103640425 or LOC100383498 or LOC100501899 or LOC100383498 or LOC100191621 or LOC100383498 or LOC100283134 or LOC100383498 or LOC100280304 or LOC100383498 or LOC100279917 or LOC100383498 or LOC100382314 or LOC100383498 or LOC100382638 or LOC100383498 or LOC103630762 or LOC100383498 or LOC100192519 or LOC100383498 or LOC100274137 or LOC100383498 or LOC100285225 or LOC100383498 or LOC100501504 or LOC100383498 or LOC100191738 or LOC100383498 or LOC100272813 or LOC100383498 or LOC100283095 or LOC100383498 or LOC100280714 or LOC100383498 or LOC100193451 or LOC100383498 or LOC100283031 or LOC100383498 or LOC100191595 or LOC100383498 or LOC103633519 or LOC100383498 or LOC100281769 or LOC100383498 or LOC100286157 or LOC100383498 or LOC100284244 or LOC100383498 or LOC100281789 or LOC100285592 or AC233893.1_FGP003 or LOC100285592 or LOC103640425 or LOC100285592 or LOC100501899 or LOC100285592 or LOC100191621 or LOC100285592 or LOC100283134 or LOC100285592 or LOC100280304 or LOC100285592 or LOC100279917 or LOC100285592 or LOC100382314 or LOC100285592 or LOC100382638 or LOC100285592 or LOC103630762 or LOC100285592 or LOC100192519 or LOC100285592 or LOC100274137 or LOC100285592 or LOC100285225 or LOC100285592 or LOC100501504 or LOC100285592 or LOC100191738 or LOC100285592 or LOC100272813 or LOC100285592 or LOC100283095 or LOC100285592 or LOC100280714 or LOC100285592 or LOC100193451 or LOC100285592 or LOC100283031 or LOC100285592 or LOC100191595 or LOC100285592 or LOC103633519 or LOC100285592 or LOC100281769 or LOC100285592 or LOC100286157 or LOC100285592 or LOC100284244 or LOC100285592 or LOC100281789 or AC233893.1_FGP003 or LOC103640425 or AC233893.1_FGP003 or LOC100501899 or AC233893.1_FGP003 or LOC100191621 or AC233893.1_FGP003 or LOC100283134 or AC233893.1_FGP003 or LOC100280304 or AC233893.1_FGP003 or LOC100279917 or AC233893.1_FGP003 or LOC100382314 or AC233893.1_FGP003 or LOC100382638 or AC233893.1_FGP003 or LOC103630762 or AC233893.1_FGP003 or LOC100192519 or AC233893.1_FGP003 or LOC100274137 or AC233893.1_FGP003 or LOC100285225 or AC233893.1_FGP003 or LOC100501504 or AC233893.1_FGP003 or LOC100191738 or AC233893.1_FGP003 or LOC100272813 or AC233893.1_FGP003 or LOC100283095 or AC233893.1_FGP003 or LOC100280714 or AC233893.1_FGP003 or LOC100193451 or AC233893.1_FGP003 or LOC100283031 or AC233893.1_FGP003 or LOC100191595 or AC233893.1_FGP003 or LOC103633519 or AC233893.1_FGP003 or LOC100281769 or AC233893.1_FGP003 or LOC100286157 or AC233893.1_FGP003 or LOC100284244 or AC233893.1_FGP003 or LOC100281789 or LOC103640425 or LOC100501899 or LOC103640425 or LOC100191621 or LOC103640425 or LOC100283134 or LOC103640425 or LOC100280304 or LOC103640425 or LOC100279917 or LOC103640425 or LOC100382314 or LOC103640425 or LOC100382638 or LOC103640425 or LOC103630762 or LOC103640425 or LOC100192519 or LOC103640425 or LOC100274137 or LOC103640425 or LOC100285225 or LOC103640425 or LOC100501504 or LOC103640425 or LOC100191738 or LOC103640425 or LOC100272813 or LOC103640425 or LOC100283095 or LOC103640425 or LOC100280714 or LOC103640425 or LOC100193451 or LOC103640425 or LOC100283031 or LOC103640425 or LOC100191595 or LOC103640425 or LOC103633519 or LOC103640425 or LOC100281769 or LOC103640425 or LOC100286157 or LOC103640425 or LOC100284244 or LOC103640425 or LOC100281789 or LOC100501899 or LOC100191621 or LOC100501899 or LOC100283134 or LOC100501899 or LOC100280304 or LOC100501899 or LOC100279917 or LOC100501899 or LOC100382314 or LOC100501899 or LOC100382638 or LOC100501899 or LOC103630762 or LOC100501899 or LOC100192519 or LOC100501899 or LOC100274137 or LOC100501899 or LOC100285225 or LOC100501899 or LOC100501504 or LOC100501899 or LOC100191738 or LOC100501899 or LOC100272813 or LOC100501899 or LOC100283095 or LOC100501899 or LOC100280714 or LOC100501899 or LOC100193451 or LOC100501899 or LOC100283031 or LOC100501899 or LOC100191595 or LOC100501899 or LOC103633519 or LOC100501899 or LOC100281769 or LOC100501899 or LOC100286157 or LOC100501899 or LOC100284244 or LOC100501899 or LOC100281789 or LOC100191621 or LOC100283134 or LOC100191621 or LOC100280304 or LOC100191621 or LOC100279917 or LOC100191621 or LOC100382314 or LOC100191621 or LOC100382638 or LOC100191621 or LOC103630762 or LOC100191621 or LOC100192519 or LOC100191621 or LOC100274137 or LOC100191621 or LOC100285225 or LOC100191621 or LOC100501504 or LOC100191621 or LOC100191738 or LOC100191621 or LOC100272813 or LOC100191621 or LOC100283095 or LOC100191621 or LOC100280714 or LOC100191621 or LOC100193451 or LOC100191621 or LOC100283031 or LOC100191621 or LOC100191595 or LOC100191621 or LOC103633519 or LOC100191621 or LOC100281769 or LOC100191621 or LOC100286157 or LOC100191621 or LOC100284244 or LOC100191621 or LOC100281789 or LOC100283134 or LOC100280304 or LOC100283134 or LOC100279917 or LOC100283134 or LOC100382314 or LOC100283134 or LOC100382638 or LOC100283134 or LOC103630762 or LOC100283134 or LOC100192519 or LOC100283134 or LOC100274137 or LOC100283134 or LOC100285225 or LOC100283134 or LOC100501504 or LOC100283134 or LOC100191738 or LOC100283134 or LOC100272813 or LOC100283134 or LOC100283095 or LOC100283134 or LOC100280714 or LOC100283134 or LOC100193451 or LOC100283134 or LOC100283031 or LOC100283134 or LOC100191595 or LOC100283134 or LOC103633519 or LOC100283134 or LOC100281769 or LOC100283134 or LOC100286157 or LOC100283134 or LOC100284244 or LOC100283134 or LOC100281789 or LOC100280304 or LOC100279917 or LOC100280304 or LOC100382314 or LOC100280304 or LOC100382638 or LOC100280304 or LOC103630762 or LOC100280304 or LOC100192519 or LOC100280304 or LOC100274137 or LOC100280304 or LOC100285225 or LOC100280304 or LOC100501504 or LOC100280304 or LOC100191738 or LOC100280304 or LOC100272813 or LOC100280304 or LOC100283095 or LOC100280304 or LOC100280714 or LOC100280304 or LOC100193451 or LOC100280304 or LOC100283031 or LOC100280304 or LOC100191595 or LOC100280304 or LOC103633519 or LOC100280304 or LOC100281769 or LOC100280304 or LOC100286157 or LOC100280304 or LOC100284244 or LOC100280304 or LOC100281789 or LOC100279917 or LOC100382314 or LOC100279917 or LOC100382638 or LOC100279917 or LOC103630762 or LOC100279917 or LOC100192519 or LOC100279917 or LOC100274137 or LOC100279917 or LOC100285225 or LOC100279917 or LOC100501504 or LOC100279917 or LOC100191738 or LOC100279917 or LOC100272813 or LOC100279917 or LOC100283095 or LOC100279917 or LOC100280714 or LOC100279917 or LOC100193451 or LOC100279917 or LOC100283031 or LOC100279917 or LOC100191595 or LOC100279917 or LOC103633519 or LOC100279917 or LOC100281769 or LOC100279917 or LOC100286157 or LOC100279917 or LOC100284244 or LOC100279917 or LOC100281789 or LOC100382314 or LOC100382638 or LOC100382314 or LOC103630762 or LOC100382314 or LOC100192519 or LOC100382314 or LOC100274137 or LOC100382314 or LOC100285225 or LOC100382314 or LOC100501504 or LOC100382314 or LOC100191738 or LOC100382314 or LOC100272813 or LOC100382314 or LOC100283095 or LOC100382314 or LOC100280714 or LOC100382314 or LOC100193451 or LOC100382314 or LOC100283031 or LOC100382314 or LOC100191595 or LOC100382314 or LOC103633519 or LOC100382314 or LOC100281769 or LOC100382314 or LOC100286157 or LOC100382314 or LOC100284244 or LOC100382314 or LOC100281789 or LOC100382638 or LOC103630762 or LOC100382638 or LOC100192519 or LOC100382638 or LOC100274137 or LOC100382638 or LOC100285225 or LOC100382638 or LOC100501504 or LOC100382638 or LOC100191738 or LOC100382638 or LOC100272813 or LOC100382638 or LOC100283095 or LOC100382638 or LOC100280714 or LOC100382638 or LOC100193451 or LOC100382638 or LOC100283031 or LOC100382638 or LOC100191595 or LOC100382638 or LOC103633519 or LOC100382638 or LOC100281769 or LOC100382638 or LOC100286157 or LOC100382638 or LOC100284244 or LOC100382638 or LOC100281789 or LOC103630762 or LOC100192519 or LOC103630762 or LOC100274137 or LOC103630762 or LOC100285225 or LOC103630762 or LOC100501504 or LOC103630762 or LOC100191738 or LOC103630762 or LOC100272813 or LOC103630762 or LOC100283095 or LOC103630762 or LOC100280714 or LOC103630762 or LOC100193451 or LOC103630762 or LOC100283031 or LOC103630762 or LOC100191595 or LOC103630762 or LOC103633519 or LOC103630762 or LOC100281769 or LOC103630762 or LOC100286157 or LOC103630762 or LOC100284244 or LOC103630762 or LOC100281789 or LOC100192519 or LOC100274137 or LOC100192519 or LOC100285225 or LOC100192519 or LOC100501504 or LOC100192519 or LOC100191738 or LOC100192519 or LOC100272813 or LOC100192519 or LOC100283095 or LOC100192519 or LOC100280714 or LOC100192519 or LOC100193451 or LOC100192519 or LOC100283031 or LOC100192519 or LOC100191595 or LOC100192519 or LOC103633519 or LOC100192519 or LOC100281769 or LOC100192519 or LOC100286157 or LOC100192519 or LOC100284244 or LOC100192519 or LOC100281789 or LOC100274137 or LOC100285225 or LOC100274137 or LOC100501504 or LOC100274137 or LOC100191738 or LOC100274137 or LOC100272813 or LOC100274137 or LOC100283095 or LOC100274137 or LOC100280714 or LOC100274137 or LOC100193451 or LOC100274137 or LOC100283031 or LOC100274137 or LOC100191595 or LOC100274137 or LOC103633519 or LOC100274137 or LOC100281769 or LOC100274137 or LOC100286157 or LOC100274137 or LOC100284244 or LOC100274137 or LOC100281789 or LOC100285225 or LOC100501504 or LOC100285225 or LOC100191738 or LOC100285225 or LOC100272813 or LOC100285225 or LOC100283095 or LOC100285225 or LOC100280714 or LOC100285225 or LOC100193451 or LOC100285225 or LOC100283031 or LOC100285225 or LOC100191595 or LOC100285225 or LOC103633519 or LOC100285225 or LOC100281769 or LOC100285225 or LOC100286157 or LOC100285225 or LOC100284244 or LOC100285225 or LOC100281789 or LOC100501504 or LOC100191738 or LOC100501504 or LOC100272813 or LOC100501504 or LOC100283095 or LOC100501504 or LOC100280714 or LOC100501504 or LOC100193451 or LOC100501504 or LOC100283031 or LOC100501504 or LOC100191595 or LOC100501504 or LOC103633519 or LOC100501504 or LOC100281769 or LOC100501504 or LOC100286157 or LOC100501504 or LOC100284244 or LOC100501504 or LOC100281789 or LOC100191738 or LOC100272813 or LOC100191738 or LOC100283095 or LOC100191738 or LOC100280714 or LOC100191738 or LOC100193451 or LOC100191738 or LOC100283031 or LOC100191738 or LOC100191595 or LOC100191738 or LOC103633519 or LOC100191738 or LOC100281769 or LOC100191738 or LOC100286157 or LOC100191738 or LOC100284244 or LOC100191738 or LOC100281789 or LOC100272813 or LOC100283095 or LOC100272813 or LOC100280714 or LOC100272813 or LOC100193451 or LOC100272813 or LOC100283031 or LOC100272813 or LOC100191595 or LOC100272813 or LOC103633519 or LOC100272813 or LOC100281769 or LOC100272813 or LOC100286157 or LOC100272813 or LOC100284244 or LOC100272813 or LOC100281789 or LOC100283095 or LOC100280714 or LOC100283095 or LOC100193451 or LOC100283095 or LOC100283031 or LOC100283095 or LOC100191595 or LOC100283095 or LOC103633519 or LOC100283095 or LOC100281769 or LOC100283095 or LOC100286157 or LOC100283095 or LOC100284244 or LOC100283095 or LOC100281789 or LOC100280714 or LOC100193451 or LOC100280714 or LOC100283031 or LOC100280714 or LOC100191595 or LOC100280714 or LOC103633519 or LOC100280714 or LOC100281769 or LOC100280714 or LOC100286157 or LOC100280714 or LOC100284244 or LOC100280714 or LOC100281789 or LOC100193451 or LOC100283031 or LOC100193451 or LOC100191595 or LOC100193451 or LOC103633519 or LOC100193451 or LOC100281769 or LOC100193451 or LOC100286157 or LOC100193451 or LOC100284244 or LOC100193451 or LOC100281789 or LOC100283031 or LOC100191595 or LOC100283031 or LOC103633519 or LOC100283031 or LOC100281769 or LOC100283031 or LOC100286157 or LOC100283031 or LOC100284244 or LOC100283031 or LOC100281789 or LOC100191595 or LOC103633519 or LOC100191595 or LOC100281769 or LOC100191595 or LOC100286157 or LOC100191595 or LOC100284244 or LOC100191595 or LOC100281789 or LOC103633519 or LOC100281769 or LOC103633519 or LOC100286157 or LOC103633519 or LOC100284244 or LOC103633519 or LOC100281789 or LOC100281769 or LOC100286157 or LOC100281769 or LOC100284244 or LOC100281769 or LOC100281789 or LOC100286157 or LOC100284244 or LOC100286157 or LOC100281789 or LOC100284244 or LOC100281789 | -
MR00815[c] | NADPH + Cis-Delta7-3-Oxo-Cerotoyl-Acps ⇌ NADP + Cis-Delta7-3-Hydroxycerotoyl-Acps |  Bundle sheath cytosol | - | LOC100273168 or LOC100272980 or LOC100273168 or LOC100272980 or LOC100273168 or LOC100274506 or LOC100273168 or LOC103646607 or LOC100272980 or LOC100272980 or LOC100272980 or LOC100274506 or LOC100272980 or LOC103646607 or LOC100272980 or LOC100274506 or LOC100272980 or LOC103646607 or LOC100274506 or LOC103646607 | -